One subsystem of AGORA2 Blautia nov ERR1022424, a genome-scale metabolic model of Blautia nov ERR1022424, version 2.01: 13 reactions and 8 genes.

reaction | equation | compartment | EC | gene rule | PMID
DCMP Deaminase | dCMP + Water + proton <=> dUMP + Ammonium | cytosol | 3.5.4.12 | ERR1022424.contigs.RAST.CDS.3575 | -
5-Nucleotidase (dUMP) | dUMP + Water => Deoxyuridine + hydrogenphosphate | cytosol | 3.1.3.5, 3.1.3.89 | ERR1022424.contigs.RAST.CDS.844 | -
Dihydropyrimidinase (5, 6-Dihydrouracil) | 5,6-dihydrouracil + Water => N-carbamoyl-beta-alaninate + proton | cytosol | 3.5.2.2 | ERR1022424.contigs.RAST.CDS.3683 | -
Dihydropyrimidinase (Dihydrothymine) | 5,6-dihydrothymine + Water => 3-Ureidoisobutyrate + proton | cytosol | 3.5.2.2 | ERR1022424.contigs.RAST.CDS.3683 | -
DUTP Diphosphatase | dUTP + Water => dUMP + proton + Diphosphate | cytosol | 3.6.1.-, 3.6.1.23, 3.6.1.9 | ERR1022424.contigs.RAST.CDS.3998 or ERR1022424.contigs.RAST.CDS.3362 | -
5-Nucleotidase (dCMP) | dCMP + Water => Deoxycytidine + hydrogenphosphate | cytosol | 3.1.3.5, 3.1.3.89 | ERR1022424.contigs.RAST.CDS.844 | -
Deoxycytidine Deaminase | Deoxycytidine + Water + proton => Deoxyuridine + Ammonium | cytosol | 3.5.4.5 | ERR1022424.contigs.RAST.CDS.3968 | -
5-Nucleotidase (CMP) | CMP + Water => Cytidine + hydrogenphosphate | cytosol | 3.1.3.5, 3.1.3.91 | ERR1022424.contigs.RAST.CDS.844 | -
Cytidine Deaminase | Cytidine + Water + proton => Ammonium + Uridine | cytosol | 3.5.4.5 | ERR1022424.contigs.RAST.CDS.3968 | -
Pyrimidine-Nucleoside Phosphorylase (Uracil) | hydrogenphosphate + Uridine <=> alpha-D-Ribose 1-phosphate + uracil | cytosol | 2.4.2.2, 2.4.2.3 | ERR1022424.contigs.RAST.CDS.3971 | -
5-Nucleotidase (dTMP) | dTMP + Water => hydrogenphosphate + Thymidine | cytosol | 3.1.3.35, 3.1.3.5, 3.1.3.89 | ERR1022424.contigs.RAST.CDS.844 | -
P1,P4-Bis(5-nucleosyl)-tetraphosphate nucleotidohydrolase | Water + P1,P4-Bis(5-uridyl) tetraphosphate; UppppU <=> 2 proton + UMP + UTP | cytosol | 3.6.1.17 | ERR1022424.contigs.RAST.CDS.1954 | -
5-Nucleotidase (UMP) | Water + UMP => hydrogenphosphate + Uridine | cytosol | 3.1.3.5 | ERR1022424.contigs.RAST.CDS.844 | -

Subsystem: Pyrimidine catabolism